(31.3) Purine Nucleotide Biosynthesis- guanosine deoxyribonucleotides de novo biosynthesis I in an organism or community that the file does not name
Subsystem of dec_sp_cf (Porthmeus/MeMoMe), a genome-scale metabolic model of an organism or community that the file does not name. It holds 3 reactions.

1. Ribonucleotide reductase: GTP (rxn05234), EC 1.17.4.2
   trdrd + GTP => trdox + H2O + dGTP  (cytosol)

2. ATP:nucleoside-diphosphate phosphatransferase (rxn01353), EC 2.7.4.6
   ATP + dGDP <=> ADP + dGTP  (cytosol)

3. ATP:(d)GMP phosphotransferase (rxn01509), EC 2.7.4.12, 2.7.4.8
   dGMP + ATP => ADP + dGDP  (cytosol)